Arachidonic acid metabolism in Solibacillus silvestris (strain StLB046)
Subsystem of Path2Models BMID000000142344, a genome-scale metabolic model of Solibacillus silvestris (strain StLB046). It holds 3 reactions and 3 genes.
The model assigns no subsystems; reactions are grouped by the KEGG pathway of their KEGG reaction, so a group may be only a fragment of its pathway. Arrows are two-way because the pipeline did not curate directions.

1. Glutathione: 15-HPETE oxidoreductase (MNXR17089_i), EC 1.11.1.9
   15(S)-HPETE(1-) + 2 glutathione <=> glutathione disulfide(2-) + H2O + 15(S)-HETE(1-)  (intracellular)
   Genes: SSIL_1616 or SSIL_2190

2. Glutathione: 5-HPETE oxidoreductase (MNXR60350_i), EC 1.11.1.9
   2 glutathione + 5(S)-HPTE <=> glutathione disulfide(2-) + H2O + 5-hydroxy-6E,8Z,11Z,14Z-icosatetraenoate  (intracellular)
   Genes: SSIL_1616 or SSIL_2190

3. (5-Glutamyl)-peptide:amino-acid 5-glutamyltransferase (MNXR59551_i), EC 2.3.2.2
   H(+) + an L-amino acid + leukotriene C4 <=> 5-L-glutamyl amino acid + leukotriene D4  (intracellular)
   Genes: SSIL_3772

Genes: SSIL_1616, SSIL_2190, SSIL_3772